One subsystem of Clostridium sp. SS2/1 (cgj-tang/MAMBO_MCMC_run), a genome-scale metabolic model of Clostridium sp. SS2/1: 17 reactions and 20 genes.
The model file names no subsystems; reactions are grouped by the subsystem or pathway that their identifiers have in BiGG, VMH, KEGG or MetaCyc, so a group may be only a fragment of its pathway.

1. 3-deoxy-D-arabino-heptulosonate 7-phosphate synthetase, EC 4.1.2.15
   D-Erythrose 4-phosphate + Water + Phosphoenolpyruvate => 2-Dehydro-3-deoxy-D-arabino-heptonate 7-phosphate + hydrogenphosphate  (cytosol)
   Genes: 0000000.0.peg.1223 and 0000000.0.peg.81

2. 3-dehydroquinate synthase, EC 4.2.3.4
   2-Dehydro-3-deoxy-D-arabino-heptonate 7-phosphate => 3-Dehydroquinate + hydrogenphosphate  (cytosol)
   Genes: 0000000.0.peg.611

3. 3-dehydroquinate dehydratase, irreversible, EC 4.2.1.10
   3-Dehydroquinate => 3-Dehydroshikimate + Water  (cytosol)
   Genes: 0000000.0.peg.509

4. shikimate dehydrogenase, EC 1.1.1.25
   3-Dehydroshikimate + proton + Nicotinamide adenine dinucleotide phosphate - reduced <=> Nicotinamide adenine dinucleotide phosphate + Shikimate  (cytosol)
   Genes: 0000000.0.peg.2316 or 0000000.0.peg.511

5. shikimate kinase, EC 2.7.1.71
   ATP + Shikimate => ADP + proton + Shikimate 5-phosphate  (cytosol)
   Genes: 411484.7.peg.1867 or 411484.7.peg.502

6. 3-phosphoshikimate 1-carboxyvinyltransferase, EC 2.5.1.19
   Phosphoenolpyruvate + Shikimate 5-phosphate <=> 5-O-(1-Carboxyvinyl)-3-phosphoshikimate + hydrogenphosphate  (cytosol)
   Genes: 411484.7.peg.938

7. chorismate synthase, EC 4.2.3.5
   5-O-(1-Carboxyvinyl)-3-phosphoshikimate => chorismate + hydrogenphosphate  (cytosol)
   Genes: 411484.7.peg.67

8. anthranilate synthase, EC 4.1.3.27
   chorismate + L-glutamine => anthranilate + L-glutamate(1-) + proton + pyruvate  (cytosol)
   Genes: 411484.7.peg.111

9. anthranilate phosphoribosyltransferase, EC 2.4.2.18
   anthranilate + 5-Phospho-alpha-D-ribose 1-diphosphate => Diphosphate + N-(5-Phospho-D-ribosyl)anthranilate  (cytosol)
   Genes: 411484.7.peg.110

10. phenylalanine transaminase, EC 2.6.1.58
   2-Oxoglutarate + L-phenylalanine <=> L-glutamate(1-) + keto-phenylpyruvate  (cytosol)
   Genes: 0000000.0.peg.104 and 0000000.0.peg.105

11. tyrosine transaminase, EC 2.6.1.5
   2-Oxoglutarate + L-tyrosine <=> 3-(4-hydroxyphenyl)pyruvate + L-glutamate(1-)  (cytosol)
   Genes: 0000000.0.peg.104 and 0000000.0.peg.105

12. chorismate mutase, EC 5.4.99.5
   chorismate => Prephenate  (cytosol)
   Genes: 411484.7.peg.1409

13. prephenate dehydrogenase, EC 1.3.1.12
   Nicotinamide adenine dinucleotide + Prephenate => 3-(4-hydroxyphenyl)pyruvate + carbon dioxide + Nicotinamide adenine dinucleotide - reduced  (cytosol)
   Genes: 411484.7.peg.937

14. PrephenateNADP+ oxidoreductase(decarboxylating), EC 1.3.1.13
   Nicotinamide adenine dinucleotide phosphate + Prephenate => 3-(4-hydroxyphenyl)pyruvate + carbon dioxide + Nicotinamide adenine dinucleotide phosphate - reduced  (cytosol)
   Genes: 0000000.0.peg.937

15. prephenate dehydratase, EC 4.2.1.51
   proton + Prephenate => carbon dioxide + Water + keto-phenylpyruvate  (cytosol)
   Genes: 411484.7.peg.1409

16. indole-3-glycerol-phosphate synthase, EC 4.1.1.48
   1-(2-Carboxyphenylamino)-1-deoxy-D-ribulose 5-phosphate + proton => C-(3-Indolyl)-glycerol 3-phosphate + carbon dioxide + Water  (cytosol)
   Genes: 411484.7.peg.109

17. tryptophan synthase (indoleglycerol phosphate), EC 4.2.1.20
   C-(3-Indolyl)-glycerol 3-phosphate + L-serine => Glyceraldehyde 3-phosphate + Water + L-tryptophan  (cytosol)
   Genes: 411484.7.peg.106 and 411484.7.peg.107

Subsystem: Tyrosine, Tryptophan, and Phenylalanine Metabolism